Glycolysis / Gluconeogenesis in an organism or community that the file does not name
Subsystem of LF_bin_27_pep (JianfengLiu1/Biohydrogen_GEMs_iMeta), a genome-scale metabolic model of an organism or community that the file does not name. It holds 20 reactions and 27 genes.
The model file names no subsystems; reactions are grouped by the subsystem or pathway that their identifiers have in BiGG, VMH, KEGG or MetaCyc, so a group may be only a fragment of its pathway.

reaction | equation | compartment | EC | gene rule | PMID
ENO: Enolase | D-Glycerate 2-phosphate <-> H2O + Phosphoenolpyruvate | cytosol | 4.2.1.11 | - | -
PYK: Pyruvate kinase | ADP + H+ + Phosphoenolpyruvate -> ATP + Pyruvate | cytosol | 2.7.1.40 | LF_bin_27_GM001239 or LF_bin_27_GM001326 | -
LDH_L: L-lactate dehydrogenase | L-Lactate + NAD+ <-> H+ + NADH + Pyruvate | cytosol | 1.1.1.27 | LF_bin_27_GM001589 | -
PDH: Pyruvate dehydrogenase | CoA + NAD+ + Pyruvate -> Acetyl-CoA + CO2 + NADH | cytosol | 1.2.1.51, 1.2.4.1, 1.8.1.4, 2.3.1.12 | LF_bin_27_GM001221 | -
POR_syn: Pyruvate-ferredoxin oxidoreductase | CoA + 2 Oxidized ferredoxin + Pyruvate -> Acetyl-CoA + CO2 + 2 Reduced ferredoxin + H+ | cytosol | 1.2.7.1, 1.2.7.11 | LF_bin_27_GM000613 and LF_bin_27_GM001797 | -
GCCc: Glycine-cleavage complex | Dihydrolipolprotein H2S2X + NAD+ -> H+ + Lipoylprotein S2X + NADH | cytosol | 1.8.1.4 | LF_bin_27_GM001221 or LF_bin_27_GM001331 or (LF_bin_27_GM001330 and LF_bin_27_GM001331) | -
GLGC: Glucose-1-phosphate adenylyltransferase | ATP + D-Glucose 1-phosphate + H+ -> ADPglucose + Diphosphate | cytosol | 2.7.7.27 | LF_bin_27_GM001680 or LF_bin_27_GM001681 | -
GLUKA_1: Glucokinase/hexokinase (glc-A) | ATP + Alpha D-glucose -> ADP + Alpha-D-glucose 6 phosphate + H+ | cytosol | - | LF_bin_27_GM001210 | -
PGI1c: Glucose-6-phosphateisomerase,glycosome | Alpha-D-glucose 6 phosphate <-> D-Fructose 6-phosphate | cytosol | - | - | -
F6PA: Fructose 6-phosphate aldolase | D-Fructose 6-phosphate <-> Dihydroxyacetone + Glyceraldehyde 3-phosphate | cytosol | 4.1.2 | LF_bin_27_GM001133 | -
FBA: Fructose-bisphosphate aldolase | D-Fructose 1,6-bisphosphate <-> Dihydroxyacetone phosphate + Glyceraldehyde 3-phosphate | cytosol | 4.1.2.13 | LF_bin_27_GM000808 or LF_bin_27_GM002078 | -
TPI: Triose-phosphate isomerase | Dihydroxyacetone phosphate <-> Glyceraldehyde 3-phosphate | cytosol | 5.3.1.1 | LF_bin_27_GM002033 | -
GAPD: Glyceraldehyde-3-phosphate dehydrogenase | Glyceraldehyde 3-phosphate + NAD+ + Phosphate <-> 3-Phospho-D-glyceroyl phosphate + H+ + NADH | cytosol | 1.2.1.12, 1.2.1.59 | LF_bin_27_GM002032 | -
GAPDi_nadp: Glyceraldehyde-3-phosphate dehydrogenase (NAD(P)+) (phosphorylating) | 3-Phospho-D-glyceroyl phosphate + H+ + NADPH -> Glyceraldehyde 3-phosphate + NADP+ + Phosphate | cytosol | 1.2.1.13, 1.2.1.59 | LF_bin_27_GM002032 | -
PGK: Phosphoglycerate kinase | 3-Phospho-D-glycerate + ATP <-> 3-Phospho-D-glyceroyl phosphate + ADP | cytosol | 2.7.2.3 | LF_bin_27_GM002033 | -
PFK: Phosphofructokinase | ATP + D-Fructose 6-phosphate -> ADP + D-Fructose 1,6-bisphosphate + H+ | cytosol | 2.7.1.11 | LF_bin_27_GM000146 or LF_bin_27_GM001327 or LF_bin_27_GM001715 | -
FBP: Fructose-bisphosphatase | D-Fructose 1,6-bisphosphate + H2O -> D-Fructose 6-phosphate + Phosphate | cytosol | 3.1.3.11 | LF_bin_27_GM000535 or LF_bin_27_GM001744 | -
PGI: Glucose-6-phosphate isomerase | D-Glucose 6-phosphate <-> D-Fructose 6-phosphate | cytosol | 5.3.1.9 | LF_bin_27_GM001297 | -
HEX1: Hexokinase (D-glucose:ATP) | ATP + D-Glucose -> ADP + D-Glucose 6-phosphate + H+ | cytosol | 2.7.1.1, 2.7.1.2 | LF_bin_27_GM000261 or LF_bin_27_GM000699 or LF_bin_27_GM001210 or LF_bin_27_GM001449 | -
PGM: Phosphoglycerate mutase | D-Glycerate 2-phosphate <-> 3-Phospho-D-glycerate | cytosol | 5.4.2.1, 5.4.2.11, 5.4.2.12 | LF_bin_27_GM000823 or LF_bin_27_GM000880 | -

Genes: LF_bin_27_GM001133, LF_bin_27_GM000808, LF_bin_27_GM002078, LF_bin_27_GM000535, LF_bin_27_GM001744, LF_bin_27_GM002032, LF_bin_27_GM001221, LF_bin_27_GM001331, LF_bin_27_GM001330, LF_bin_27_GM001680, LF_bin_27_GM001681, LF_bin_27_GM001210, LF_bin_27_GM000261, LF_bin_27_GM000699, LF_bin_27_GM001449, LF_bin_27_GM001589, LF_bin_27_GM000146, LF_bin_27_GM001327, LF_bin_27_GM001715, LF_bin_27_GM001297, LF_bin_27_GM002033, LF_bin_27_GM000823, LF_bin_27_GM000880, LF_bin_27_GM000613, LF_bin_27_GM001797, LF_bin_27_GM001239, LF_bin_27_GM001326